Path2Models BMID000000142676: Glutathione metabolism
Organism: Thermus oshimai JL-2
9 reactions and 4 genes.
The model assigns no subsystems; reactions are grouped by the KEGG pathway of their KEGG reaction, so a group may be only a fragment of its pathway. Arrows are two-way because the pipeline did not curate directions.

1. S-adenosylmethioninamine:spermidine 3-aminopropyltransferase, EC 2.5.1.16, 2.5.1.22
   H(+) + 5'-S-methyl-5'-thioadenosine + spermine(4+) <=> spermidine(3+) + S-adenosylmethioninaminium  (intracellular)
   Genes: speE [Theos_0600]
   KEGG R02869

2. S-adenosylmethioninamine:putrescine 3-aminopropyltransferase, EC 2.5.1.16
   H(+) + spermidine(3+) + 5'-S-methyl-5'-thioadenosine <=> putrescine + S-adenosylmethioninaminium  (intracellular)
   Genes: speE [Theos_0600]
   KEGG R01920

3. S-adenosylmethioninamine:cadaverine 3-aminopropyltransferase, EC 2.5.1.16
   H(+) + 5'-S-methyl-5'-thioadenosine + aminopropylcadaverine <=> S-adenosylmethioninaminium + cadaverine  (intracellular)
   Genes: speE [Theos_0600]
   KEGG R08359

4. (5-Glutamyl)-peptide:amino-acid 5-glutamyltransferase, EC 2.3.2.2
   H2O + R-S-Glutathione <=> H(+) + R-S-Cysteinylglycine + L-glutamate  (intracellular)
   Genes: THEOS_RS05370 [Theos_1078]
   KEGG R03916

5. R04951, EC 3.4.11.1, 3.4.11.2, 3.4.11.23, 3.4.13.-
   H2O + R-S-Cysteinylglycine <=> S-alkyl-L-cysteine + glycine  (intracellular)
   Genes: THEOS_RS09450 [Theos_1908]
   KEGG R04951

6. L-cysteinylglycine dipeptidase, EC 3.4.11.1, 3.4.11.2, 3.4.11.23, 3.4.13.-, 3.4.13.18, 3.4.13.3
   H2O + L-cysteinylglycine <=> glycine + L-cysteine zwitterion  (intracellular)
   Genes: THEOS_RS09450 [Theos_1908]
   KEGG R00899

7. glutathione gamma-glutamylaminopeptidase, EC 2.3.2.2, 3.4.11.4, 3.4.19.13
   H2O + glutathione <=> L-cysteinylglycine + L-glutamate  (intracellular)
   Genes: THEOS_RS05370 [Theos_1078]
   KEGG R00494

8. glutathione:L-amino-acid 5-glutamyltransferase, EC 2.3.2.2
   H(+) + an L-amino acid + glutathione <=> 5-L-glutamyl amino acid + L-cysteinylglycine  (intracellular)
   Genes: THEOS_RS05370 [Theos_1078]
   KEGG R01262

9. Isocitrate:NADP+ oxidoreductase (decarboxylating), EC 1.1.1.42
   CO(2) + 2-oxoglutarate + NADPH <=> NADP(+) + isocitrate(3-)  (intracellular)
   Genes: icd [Theos_1703]
   KEGG R00267

Genes: speE, THEOS_RS05370, icd, THEOS_RS09450